1437007.3 (emmamglass/PATHGENN): Exchange and demand reactions
Organism: Streptococcus pyogenes STAB902
49 reactions.

Boundary reactions, extracellular, both ways: PAN; L-Tryptophan; L-Methionine; K+; Fe2+; L-Valine; Folate; Nitrite; Phosphate; L-Histidine; Riboflavin; Thyminose; Inosine; L-Leucine; L-Phenylalanine; Sulfate; Carbamate; L-Tyrosine; Co2+; Pyridoxol; Deoxyuridine; Mg; Nicotinamide; Mn2+; L-Cysteine; Thiamin; BIOT; L-Proline; Nitrate; Ca2+; Cl-; Deoxyadenosine; Na+; H+; H2O; D-mannose-6-phosphate; L-Alanine; L-Arginine; L-Asparagine; L-Aspartate; L-Glutamine; L-Glutamate; Glycine; L-Isoleucine; L-Lysine; L-Serine; L-Threonine; D-Glucose.

Boundary reactions, cytosol, leaves the system: Biomass.